Phaeodactylum tricornutum CCAP 1055_GCF_000150955.2.seed (wupeng1998/PEAR): Pentose and glucuronate interconversions
Organism: Phaeodactylum tricornutum
8 reactions and 6 genes.
The model file names no subsystems; reactions are grouped by the subsystem or pathway that their identifiers have in BiGG, VMH, KEGG or MetaCyc, so a group may be only a fragment of its pathway.

- ATP + D-Ribulose => ADP + H+ + D-Ribulose5-phosphate in the cytosol. ATP:D-ribulose 5-phosphotransferase (EC 2.7.1.16, 2.7.1.47), encoded by XP_002176562.1.
- Xylose <=> D-Lyxulose in the cytosol. D-xylose aldose-ketose-isomerase (EC 5.3.1.5), encoded by XP_002184902.1.
- ATP + D-Lyxulose => ADP + H+ + D-Xylulose5-phosphate in the cytosol. ATP:D-xylulose 5-phosphotransferase (EC 2.7.1.17), encoded by XP_002180653.1.
- ATP + L-Ribulose => ADP + H+ + L-ribulose-5-phosphate in the cytosol. ATP:L-ribulose 5-phosphotransferase (EC 2.7.1.16), encoded by XP_002176562.1.
- H2O + NADP + 2,5-Dioxopentanoate => NADPH + 2-Oxoglutarate + 2 H+ in the cytosol. 2,5-dioxopentanoate:NADP+ 5-oxidoreductase (EC 1.2.1.26, 1.2.1.3), encoded by XP_002184201.1.
- NADP + L-Lyxitol <=> NADPH + H+ + L-Arabinose in the cytosol. L-Arabitol:NADP+ 1-oxidoreductase (EC 1.1.1.21), encoded by XP_002176459.1.
- UTP + Glucose-1-phosphate => PPi + UDP-glucose in the cytosol. UTP:alpha-D-glucose-1-phosphate uridylyltransferase (EC 2.7.7.9), no gene assigned.
- H2O + 2 NAD + UDP-glucose <=> 2 NADH + 3 H+ + UDPglucuronate in the cytosol. UDP-glucose:NAD+ 6-oxidoreductase (EC 1.1.1.22), encoded by XP_002186195.1.

Genes: XP_002186195.1, XP_002180653.1, XP_002176562.1, XP_002184902.1, XP_002184201.1, XP_002176459.1